MEint1363 (joshamilton/Hamilton_acI_2017): Carotenoid biosynthesis
Organism: an organism or community that the file does not name
3 reactions and 1 gene.
The model file names no subsystems; reactions are grouped by the subsystem or pathway that their identifiers have in BiGG, VMH, KEGG or MetaCyc, so a group may be only a fragment of its pathway.

reaction | equation | compartment | EC | gene rule | PMID
rxn01489_c: Geranylgeranyl-diphosphate:geranylgeranyl-diphosphate | 2 Geranylgeranyl diphosphate → Prephytoene diphosphate | cytosol | 2.5.1.32, 2.5.1.99 | MEint1363_CDS_1596 | -
rxn05031_c: prephytoene diphosphate:geranylgeranyl-diphosphate | Prephytoene diphosphate → Phytoene | cytosol | 2.5.1.32 | MEint1363_CDS_1596 | -
rxn02945_c: prephytoene diphosphate:geranylgeranyl-diphosphate | Prephytoene diphosphate → 15-cis-Phytoene | cytosol | 2.5.1.32 | MEint1363_CDS_1596 | -